Zeatin biosynthesis in Selenomonas ruminantium subsp. lactilytica (strain NBRC 103574 / TAM6421)
Subsystem of Path2Models BMID000000140357, a genome-scale metabolic model of Selenomonas ruminantium subsp. lactilytica (strain NBRC 103574 / TAM6421). It holds 1 reaction and 1 gene.
The model assigns no subsystems; reactions are grouped by the KEGG pathway of their KEGG reaction, so a group may be only a fragment of its pathway. Arrows are two-way because the pipeline did not curate directions.

- Dimethylallyl diphosphate + polynucleotide <-> diphosphate(3-) + tRNA containing 6-isopentenyladenosine in the intracellular. delta2-isopentenyl-diphosphate:tRNA isopentenyltransferase (EC 2.5.1.75, 2.5.1.8), encoded by SELR_09620. KEGG R01122.